One subsystem of L_acidophilus_NCFM (cumbof/muODE), a genome-scale metabolic model of an organism or community that the file does not name: 3 reactions and 3 genes.

reaction | equation | compartment | EC | gene rule | PMID
Succinyl-CoA:oxalate CoA-transferase | H+ + Oxalate + Succinyl-CoA <-> Succinate + Oxalyl-CoA | cytosol | 2.8.3.2 | NC_006814_3_379 or NC_006814_3_380 | -
oxalyl-CoA carboxy-lyase (formyl-CoA-forming) | H+ + Oxalyl-CoA -> CO2 + Formyl-CoA | cytosol | 4.1.1.8 | NC_006814_3_381 | -
formyl-CoA:oxalate CoA-transferase | Oxalate + Formyl-CoA <-> Formate + Oxalyl-CoA | cytosol | 2.8.3.16 | NC_006814_3_380 | -

Subsystem: oxalate degradation II